Folate biosynthesis in Toxoplasma gondii ME49
Subsystem of model_Tgondii (BioSystemsUM/merlinv4_paper), a genome-scale metabolic model of Toxoplasma gondii ME49. It holds 23 reactions and 20 genes.

1. 7,8-Dihydroneopterin 3'-triphosphate + 3 H2O <=> 7,8-Dihydroneopterin + 3 Orthophosphate, EC 3.1.3.1
   3 H2O + 7,8-Dihydroneopterin 3'-triphosphate ⇌ 3 Orthophosphate + 7,8-Dihydroneopterin  (inside)
   Genes: TGME49_265830

2. Chorismate + L-Glutamine <=> 4-Amino-4-deoxychorismate + L-Glutamate, EC 2.6.1.85
   Chorismate + L-Glutamine ⇌ L-Glutamate + 4-Amino-4-deoxychorismate  (inside)
   Genes: TGME49_202920 or TGME49_319680

3. ATP + Dihydropteroate + L-Glutamate <=> ADP + Orthophosphate + Dihydrofolate, EC 6.3.2.17, 6.3.2.12
   L-Glutamate + ATP + Dihydropteroate ⇌ ADP + Dihydrofolate + Orthophosphate  (inside)
   Genes: TGME49_271350

4. THF-polyglutamate + (n-1) H2O <=> Tetrahydrofolate + (n-1) L-Glutamate, EC 3.4.19.9
   H2O + THF-polyglutamate ⇌ L-Glutamate + Tetrahydrofolate  (inside)
   Genes: TGME49_243350

5. ATP + Molybdopterin <=> Diphosphate + Adenylated molybdopterin, EC 2.7.7.75
   ATP + Molybdopterin ⇌ Diphosphate + Adenylated molybdopterin  (inside)
   Genes: TGME49_293480

6. 7,8-Dihydroneopterin 3'-triphosphate + H2O <=> 2,5-Diamino-6-(5'-triphosphoryl-3',4'-trihydroxy-2'-oxopentyl)-amino-4-oxopyrimidine, EC 3.5.4.16
   H2O + 7,8-Dihydroneopterin 3'-triphosphate ⇌ 2,5-Diamino-6-(5'-triphosphoryl-3',4'-trihydroxy-2'-oxopentyl)-amino-4-oxopyrimidine  (inside)
   Genes: TGME49_253780

7. 2,5-Diaminopyrimidine nucleoside triphosphate <=> 2,5-Diamino-6-(5'-triphosphoryl-3',4'-trihydroxy-2'-oxopentyl)-amino-4-oxopyrimidine, EC 3.5.4.16
   2,5-Diaminopyrimidine nucleoside triphosphate ⇌ 2,5-Diamino-6-(5'-triphosphoryl-3',4'-trihydroxy-2'-oxopentyl)-amino-4-oxopyrimidine  (inside)
   Genes: TGME49_253780

8. GTP + H2O <=> Formamidopyrimidine nucleoside triphosphate, EC 3.5.4.16
   H2O + GTP ⇌ Formamidopyrimidine nucleoside triphosphate  (inside)
   Genes: TGME49_253780

9. Formamidopyrimidine nucleoside triphosphate + H2O <=> 2,5-Diaminopyrimidine nucleoside triphosphate + Formate, EC 3.5.4.16
   H2O + Formamidopyrimidine nucleoside triphosphate ⇌ 2,5-Diaminopyrimidine nucleoside triphosphate + Formate  (inside)
   Genes: TGME49_253780

10. 7,8-Dihydrobiopterin + NADP+ <=> Sepiapterin + NADPH + H+, EC 1.1.1.184, 1.1.1.153
   NADP+ + 7,8-Dihydrobiopterin ⇌ Sepiapterin + H+ + NADPH  (inside)
   Genes: TGME49_290890 or TGME49_231920 or TGME49_306450

11. 6-Hydroxymethyl-7,8-dihydropterin diphosphate + 4-Aminobenzoate <=> Diphosphate + Dihydropteroate, EC 2.5.1.15
   6-Hydroxymethyl-7,8-dihydropterin diphosphate + 4-Aminobenzoate ⇌ Diphosphate + Dihydropteroate  (inside)
   Genes: TGME49_259550

12. 6-(Hydroxymethyl)-7,8-dihydropterin + 4-Aminobenzoate <=> Dihydropteroate + H2O, EC 2.5.1.15
   6-(Hydroxymethyl)-7,8-dihydropterin + 4-Aminobenzoate ⇌ H2O + Dihydropteroate  (inside)
   Genes: TGME49_259550

13. 7,8-Dihydroneopterin 3'-triphosphate <=> 6-Pyruvoyltetrahydropterin + Triphosphate, EC 4.2.3.12
   7,8-Dihydroneopterin 3'-triphosphate ⇌ Triphosphate + 6-Pyruvoyltetrahydropterin  (inside)
   Genes: TGME49_305800

14. 6-(1'-Hydroxy-2'-oxopropyl)-tetrahydropterin + NADP+ <=> 6-Pyruvoyltetrahydropterin + NADPH + H+, EC 1.1.1.213, 1.1.1.153
   NADP+ + 6-(1'-Hydroxy-2'-oxopropyl)-tetrahydropterin ⇌ H+ + NADPH + 6-Pyruvoyltetrahydropterin  (inside)
   Genes: TGME49_231920

15. 6-Lactoyl-5,6,7,8-tetrahydropterin + NADP+ <=> 6-Pyruvoyltetrahydropterin + NADPH + H+, EC 1.1.1.220, 1.1.1.21, 1.1.1.184
   6-Lactoyl-5,6,7,8-tetrahydropterin + NADP+ ⇌ H+ + NADPH + 6-Pyruvoyltetrahydropterin  (inside)
   Genes: TGME49_306450 or TGME49_281620 or TGME49_290890 or TGME49_270100

16. Tetrahydrobiopterin + 2 NADP+ <=> 6-Pyruvoyltetrahydropterin + 2 NADPH + 2 H+, EC 1.1.1.153
   Tetrahydrobiopterin + 2 NADP+ ⇌ 2 H+ + 2 NADPH + 6-Pyruvoyltetrahydropterin  (inside)
   Genes: TGME49_231920

17. Dihydrobiopterin + NADH + H+ <=> Tetrahydrobiopterin + NAD+, EC 1.5.1.34
   H+ + NADH + Dihydrobiopterin ⇌ Tetrahydrobiopterin + NAD+  (inside)
   Genes: TGME49_285750

18. Dihydrobiopterin + NADPH + H+ <=> Tetrahydrobiopterin + NADP+, EC 1.5.1.34
   H+ + NADPH + Dihydrobiopterin ⇌ Tetrahydrobiopterin + NADP+  (inside)
   Genes: TGME49_285750

19. Tetrahydrobiopterin + NADP+ <=> 6-Lactoyl-5,6,7,8-tetrahydropterin + NADPH + H+, EC 1.1.1.153
   Tetrahydrobiopterin + NADP+ ⇌ H+ + 6-Lactoyl-5,6,7,8-tetrahydropterin + NADPH  (inside)
   Genes: TGME49_231920

20. Tetrahydrobiopterin + NADP+ <=> 6-(1'-Hydroxy-2'-oxopropyl)-tetrahydropterin + NADPH + H+, EC 1.1.1.21
   Tetrahydrobiopterin + NADP+ ⇌ H+ + NADPH + 6-(1'-Hydroxy-2'-oxopropyl)-tetrahydropterin  (inside)
   Genes: TGME49_281620 or TGME49_270100

21. L-Phenylalanine + Tetrahydrobiopterin + Oxygen <=> L-Tyrosine + 4a-Hydroxytetrahydrobiopterin, EC 1.14.16.1
   Oxygen + Tetrahydrobiopterin + L-Phenylalanine ⇌ 4a-Hydroxytetrahydrobiopterin + L-Tyrosine  (inside)
   Genes: AAH2 or TGME49_212710 or AAH1

22. 4a-Hydroxytetrahydrobiopterin <=> Dihydrobiopterin + H2O, EC 4.2.1.96
   4a-Hydroxytetrahydrobiopterin ⇌ H2O + Dihydrobiopterin  (inside)
   Genes: TGME49_286410 or TGME49_226010

23. L-Tryptophan + Tetrahydrobiopterin + Oxygen <=> 5-Hydroxy-L-tryptophan + 4a-Hydroxytetrahydrobiopterin, EC 1.14.16.4
   Oxygen + Tetrahydrobiopterin + L-Tryptophan ⇌ 4a-Hydroxytetrahydrobiopterin + 5-Hydroxy-L-tryptophan  (inside)
   Genes: AAH2 or AAH1 or TGME49_212710

Genes: TGME49_271350, TGME49_285750, TGME49_265830, TGME49_202920, TGME49_319680, TGME49_231920, TGME49_253780, TGME49_293480, TGME49_286410, TGME49_226010, TGME49_281620, TGME49_270100, TGME49_243350, TGME49_290890, TGME49_306450, TGME49_259550, TGME49_305800, AAH2, TGME49_212710, AAH1